Pantothenate and CoA biosynthesis in Bordetella holmesii
Subsystem of 35814.53 (emmamglass/ProbioticsAndWomensHealth), a genome-scale metabolic model of Bordetella holmesii. It holds 12 reactions and 20 genes.
The model file names no subsystems; reactions are grouped by the subsystem or pathway that their identifiers have in BiGG, VMH, KEGG or MetaCyc, so a group may be only a fragment of its pathway.
Identifiers like nci:NCTC10296_00707 are KEGG genes, often of other species, which seem to stand in for this genome's matching genes.

- apo-ACP + CoA <=> Adenosine 3-5-bisphosphate + ACP in the cytosol. CoA:apo-[acyl-carrier-protein] pantetheinephosphotransferase (EC 2.7.8.-, 2.7.8.7), encoded by nci:NCTC10296_00707 or bhm:D558_2944.
- 2 Pyruvate + H+ => ALCTT + CO2 in the cytosol. Acetolactate Synthase (EC 2.2.1.6), encoded by bhm:D558_1339 or bpe:BP0789 or bhz:ACR54_02296 or rub:GBA63_11955 or bho:D560_3083 or bho:D560_3376 or bho:D560_1660 or bho:D560_3089 or bpdz:BBN53_14100 or bav:BAV3387.
- NADPH + H+ + ALCTT <=> 2,3-Dihydroxy-isovalerate + NADP in the cytosol. 2,3-Dihydroxy-3-Methylbutanoate:Nadp+ Oxidoreductase (Isomerizing) (EC 1.1.1.86), encoded by bho:D560_3375.
- 2,3-Dihydroxy-isovalerate => H2O + 3-Methyl-2-oxobutanoate in the cytosol. 2,3-Dihydroxy-3-methylbutanoate hydro-lyase (EC 4.2.1.9), encoded by bho:D560_1086 or bho:D560_1676.
- 3-Methyl-2-oxobutanoate + 5-10-Methylenetetrahydrofolate + H2O <=> Tetrahydrofolate + 2-Dehydropantoate in the cytosol. 3-CH3-2-OXOBUTANOATE-OH-CH3-XFER-RXN (EC 2.1.2.11), encoded by bhm:D558_1671.
- Pantetheine + ATP <=> Phosphopantetheine + ADP + H+ in the cytosol. ATP:pantothenate 4'-phosphotransferase (EC 2.7.1.33, 2.7.1.34), encoded by bho:D560_1293.
- ATP + Phosphopantetheine => PPi + Dephospho-CoA in the cytosol. Pantetheine-Phosphate Adenylyltransferase (EC 2.7.7.3), encoded by bhm:D558_0395.
- Dephospho-CoA + ATP => ADP + CoA + H+ in the cytosol. Dephospho-Coa Kinase (EC 2.7.1.24), encoded by bho:D560_1923.
- ATP + PAN <=> ADP + H+ + 4-phosphopantothenate in the cytosol. ATP:pantothenate 4'-phosphotransferase (EC 2.7.1.33), encoded by bho:D560_1293.
- 4-phosphopantothenate + CTP + L-Cysteine => CMP + PPi + 2 H+ + (R)-4'-Phosphopantothenoyl-L-cysteine in the cytosol. (R)-4'-Phosphopantothenate:L-Cysteine Ligase (EC 6.3.2.5), encoded by bho:D560_3272.
- (R)-4'-Phosphopantothenoyl-L-cysteine + H+ => Phosphopantetheine + CO2 in the cytosol. N-[(R)-4'-Phosphopantothenoyl]-L-cysteine carboxy-lyase (EC 4.1.1.36), encoded by bho:D560_3272.
- N-Pantothenoylcysteine + ATP <=> ADP + H+ + (R)-4'-Phosphopantothenoyl-L-cysteine in the cytosol. ATP:pantothenate 4'-phosphotransferase (EC 2.7.1.33), encoded by bho:D560_1293.

Genes: nci:NCTC10296_00707, bhm:D558_2944, bhm:D558_1339, bpe:BP0789, bhz:ACR54_02296, rub:GBA63_11955, bho:D560_3083, bho:D560_3376, bho:D560_1660, bho:D560_3089, bpdz:BBN53_14100, bav:BAV3387, bho:D560_1923, bhm:D558_1671, bho:D560_3272, bho:D560_3375, bho:D560_1293, bho:D560_1086, bho:D560_1676, bhm:D558_0395